Cardiolipin Biosynthesis CL(14:0/14:0/15:0/i-17:0) (SMP0198825)

Organism: Homo sapiens
Category: Metabolite Pathway / Metabolic

Summary:
Cardiolipin (CL) is an important component of the inner mitochondrial membrane where it constitutes about 20% of the total lipid composition. It is essential for the optimal function of numerous enzymes that are involved in mitochondrial energy metabolism (Wikipedia). Cardiolipin biosynthesis occurs mainly in the mitochondria, but there also exists an alternative synthesis route for CDP-diacylglycerol that takes place in the endoplasmic reticulum. This second route may supplement this pathway. All membrane-localized enzymes are coloured dark green in the image. First, dihydroxyacetone phosphate (or glycerone phosphate) from glycolysis is used by the cytosolic enzyme glycerol-3-phosphate dehydrogenase [NAD(+)] to synthesize sn-glycerol 3-phosphate. Second, the mitochondrial outer membrane enzyme glycerol-3-phosphate acyltransferase esterifies an acyl-group to the sn-1 position of sn-glycerol 3-phosphate to form 1-acyl-sn-glycerol 3-phosphate (lysophosphatidic acid or LPA). Third, the enzyme 1-acyl-sn-glycerol-3-phosphate acyltransferase converts LPA into phosphatidic acid (PA or 1,2-diacyl-sn-glycerol 3-phosphate) by esterifying an acyl-group to the sn-2 position of the glycerol backbone. PA is then transferred to the inner mitochondrial membrane to continue cardiolipin synthesis. Fourth, magnesium-dependent phosphatidate cytidylyltransferase catalyzes the conversion of PA into CDP-diacylglycerol. Fifth, CDP-diacylglycerol--glycerol-3-phosphate 3-phosphatidyltransferase synthesizes phosphatidylglycerophosphate (PGP). Sixth, phosphatidylglycerophosphatase and protein-tyrosine phosphatase dephosphorylates PGP to form phosphatidylglycerol (PG). Last, cardiolipin synthase catalyzes the synthesis of cardiolipin by transferring a phosphatidyl group from a second CDP-diacylglycerol to PG. It requires a divalent metal cation cofactor.

Reactions among these elements:
1. Dihydroxyacetone phosphate + NADH => Glycerol 3-phosphate + NAD; catalyst: Glycerol-3-phosphate dehydrogenase [NAD(+)], cytoplasmic (GPD1)
2. CDP-DG(14:0/14:0) + Glycerol 3-phosphate => PGP(14:0/14:0) + Cytidine monophosphate; catalyst: CDP-diacylglycerol--glycerol-3-phosphate 3-phosphatidyltransferase, mitochondrial
3. Tetradecanoyl-CoA  + Glycerol 3-phosphate => Coenzyme A + LysoPA(14:0/0:0); catalyst: Glycerol-3-phosphate acyltransferase (GPAM), glycerol-3-phosphate acyltransferase
4. LysoPA(14:0/0:0) + Tetradecanoyl-CoA  => Coenzyme A + PA(14:0/14:0); catalyst: 1-Acyl-sn-glycerol-3-phosphate acyltransferase epsilon

Proteins:
Glycerol-3-phosphate dehydrogenase [NAD(+)], cytoplasmic (GPD1, P21695); 1-Acyl-sn-glycerol-3-phosphate acyltransferase epsilon (AGPAT5, Q9NUQ2); Phosphatidate cytidylyltransferase 2 (CDS2, O95674); CDP-diacylglycerol--glycerol-3-phosphate 3-phosphatidyltransferase, mitochondrial (PGS1, Q32NB8); Phosphatidylglycerophosphatase and protein-tyrosine phosphatase 1 (PTPMT1, Q8WUK0); Cardiolipin synthase (CRLS1, Q9UJA2); Glycerol-3-phosphate acyltransferase

Genes in the diagram:
GPAM

Metabolites:
CDP-DG(14:0/14:0); Coenzyme A; Cytidine monophosphate; Cytidine triphosphate; Dihydroxyacetone phosphate; Glycerol 3-phosphate; Hydrogen Ion; LysoPA(14:0/0:0); NAD; NADH; PA(14:0/14:0); PG(16:0/16:0); PGP(14:0/14:0); Phosphate; Pyrophosphate; Tetradecanoyl-CoA ; Water

References:
PMID 16678169, PMID 21173190, PMID 22409430, PMID 18238778, PMID 16460752, PMID 24549054, PMID 7772607, PMID 14702039, PMID 17974005